Path2Models BMID000000142067: Tropane, piperidine and pyridine alkaloid biosynthesis
Organism: Thermococcus sp. CL1
2 reactions and 3 genes.
The model assigns no subsystems; reactions are grouped by the KEGG pathway of their KEGG reaction, so a group may be only a fragment of its pathway. Arrows are two-way because the pipeline did not curate directions.

1. L-Phenylalanine:2-oxoglutarate aminotransferase, EC 2.6.1.1, 2.6.1.24, 2.6.1.42, 2.6.1.5, 2.6.1.57, 2.6.1.58, 2.6.1.60, 2.6.1.7, 2.6.1.9
   2-oxoglutarate + L-phenylalanine ⇌ keto-phenylpyruvate + L-glutamate  (intracellular)
   Genes: hisC or CL1_RS10405 or CL1_RS07605
   KEGG R00694

2. L-phenylalanine:pyruvate aminotransferase, EC 2.6.1.58
   pyruvate + L-phenylalanine ⇌ keto-phenylpyruvate + L-alanine zwitterion  (intracellular)
   Genes: CL1_RS07605 or hisC or CL1_RS10405
   KEGG R00692